One subsystem of 585528.11 (emmamglass/bacterialvaginosis_interactions), a genome-scale metabolic model of Gardnerella vaginalis ATCC 14018 = JCM 11026: 13 reactions and 14 genes.
The model file names no subsystems; reactions are grouped by the subsystem or pathway that their identifiers have in BiGG, VMH, KEGG or MetaCyc, so a group may be only a fragment of its pathway.
The model names genes by KEGG entries, such as nca:Noca_0613. These are probably homologs, not this organism's own genes.

- 2,6-Dihydroxypseudooxynicotine + H2O ⇌ 4-Methylaminobutyrate + 2,6-Dihydroxypyridine + H+ in the cytosol. 2,6-dihydroxypseudooxynicotinehydrolase (EC 3.7.1.-, 3.7.1.19), encoded by nca:Noca_0613.
- H2O + NAD → AMP + 2 H+ + Nicotinamide ribonucleotide in the cytosol. NAD diphosphatase (EC 3.6.1.22, 3.6.1.9), encoded by poc:NCTC13071_01717.
- Nicotinamide ribonucleotide + ATP ⇌ NAD + PPi in the cytosol. Atp:Nicotinamide-Nucleotide Adenylyltransferase, Nucleus (EC 2.7.7.1, 2.7.7.18), encoded by gvg:HMPREF0421_20862 or mul:MUL_3692.
- H2O + Nicotinamide ribonucleotide ⇌ Phosphate + N-Ribosylnicotinamide in the cytosol. Nicotinamide ribonucleotide phosphohydrolase (EC 3.1.3.5), encoded by bih:BIP78_1623.
- N-Ribosylnicotinamide + H2O → Nicotinamide + H+ + beta-D-Ribofuranose in the cytosol. N-ribosylnicotinamide ribohydrolase (EC 3.2.2.-, 3.2.2.1), encoded by gvg:HMPREF0421_20900 or gvg:HMPREF0421_21146 or gvh:HMPREF9231_1032.
- H2O + Nicotinamide ⇌ NH3 + Niacin in the cytosol. Nicotinamidase (EC 3.5.1.19, 3.5.1.4), encoded by tep:TepRe1_1603.
- Nicotinate ribonucleotide + PPi ⇌ Niacin + PRPP in the cytosol. Nicotinate Phosphoribosyltransferase (EC 2.4.2.11), encoded by aaxa:NCTC10138_01451 or gvg:HMPREF0421_21136.
- H2O + Nicotinamide ribonucleotide ⇌ NH3 + Nicotinate ribonucleotide in the cytosol. Nicotinamide-D-ribonucleotide amidohydrolase (EC 3.5.1.42), encoded by gvg:HMPREF0421_20869.
- ATP + Nicotinate ribonucleotide → Deamido-NAD + PPi in the cytosol. Atp:Nicotinamide-Nucleotide Adenylyltransferase, Nucleus (EC 2.7.7.1, 2.7.7.18), encoded by gvg:HMPREF0421_20862 or mul:MUL_3692.
- H2O + Deamido-NAD ⇌ AMP + 2 H+ + Nicotinate ribonucleotide in the cytosol. Deamino-NAD+ nucleotidohydrolase (EC 3.6.1.22, 3.6.1.9), encoded by poc:NCTC13071_01717.
- H2O + Nicotinate ribonucleotide → Nicotinate D-ribonucleoside + Phosphate in the cytosol. Nicotinate D-ribonucleotide phosphohydrolase (EC 3.1.3.5), encoded by bih:BIP78_1623.
- H2O + ATP + L-Glutamine + Deamido-NAD → NAD + PPi + AMP + L-Glutamate + 2 H+ in the cytosol. Nad(+) Synthase (Glutamine-Hydrolysing) (EC 6.3.5.1), encoded by gvg:HMPREF0421_20632.
- ATP + NAD ⇌ NADP + ADP + H+ in the cytosol. Rxnbwi-19.X (EC 2.7.1.23), encoded by gvg:HMPREF0421_20594.

Subsystem: Nicotinate and nicotinamide metabolism